Pathway: Metabolic pathways - Psychrobacter sp. PAMC27889 (part 6 of 7)
KEGG pathway psyp01100
Organism: Psychrobacter sp. PAMC27889 (Prokaryotes > Bacteria > other Gammaproteobacteria > Psychrobacter)
Derived from the reference map by orthology, which does not show that the pathway is active here.
Only part of this genome's gene assignments is listed here.

## Further reactions
* 2-Oxoglutarate <=> Succinyl-CoA. 2-Oxoglutarate + CoA + NAD+ <=> Succinyl-CoA + CO2 + NADH + H+ (R08549, EC 1.2.1.105). Catalysed by 2-oxoglutarate dehydrogenase E1 component: E5677_12830; dihydrolipoyl dehydrogenase: E5677_04180, lpdA; 2-oxoglutarate dehydrogenase E2 component (dihydrolipoamide succinyltransferase): odhB.
* D-Glutamate <=> D-Glutamine. D-Glutamine + H2O <=> D-Glutamate + Ammonia (R01579, EC 3.5.1.2). Catalysed by glutaminase: E5677_04155.
* L-Glutamine <=> D-Glutamine (R00579, EC 5.1.1.10). Catalysed by amino-acid racemase: E5677_13305.
* 5'-Methylthioadenosine <=> 5'-S-Methyl-5'-thioinosine. 5'-Methylthioadenosine + H2O <=> 5'-S-Methyl-5'-thioinosine + Ammonia (R09660, EC 3.5.4.31). Catalysed by 5-methylthioadenosine/S-adenosylhomocysteine deaminase: E5677_06090.
* 2-Methylpropanoyl-CoA <=> 2-Methylprop-2-enoyl-CoA. 2-Methylpropanoyl-CoA + Acceptor <=> 2-Methylprop-2-enoyl-CoA + Reduced acceptor (R02661, EC 1.3.8.7). Catalysed by acyl-CoA dehydrogenase: E5677_04895, E5677_07640.
* 2-Methylprop-2-enoyl-CoA <=> (S)-3-Hydroxyisobutyryl-CoA. 2-Methylprop-2-enoyl-CoA + H2O <=> (S)-3-Hydroxyisobutyryl-CoA (R04224, EC 4.2.1.17). Catalysed by enoyl-CoA hydratase: E5677_06985; 3-hydroxyacyl-CoA dehydrogenase / enoyl-CoA hydratase / 3-hydroxybutyryl-CoA epimerase: E5677_04905; 3-hydroxyacyl-CoA dehydrogenase / enoyl-CoA hydratase / 3-hydroxybutyryl-CoA epimerase / enoyl-CoA isomerase: fadB.
* (S)-3-Hydroxyisobutyrate <=> (S)-Methylmalonate semialdehyde. (S)-3-Hydroxyisobutyrate + NAD+ <=> (S)-Methylmalonate semialdehyde + NADH + H+ (R05066, EC 1.1.1.31). Catalysed by 3-hydroxyisobutyrate dehydrogenase: E5677_03325, mmsB (E5677_05760).
* (S)-Methylmalonate semialdehyde <=> Propanoyl-CoA. (S)-Methylmalonate semialdehyde + CoA + NAD+ <=> Propanoyl-CoA + CO2 + NADH + H+ (R00935, EC 1.2.1.27). Catalysed by malonate-semialdehyde dehydrogenase (acetylating) / methylmalonate-semialdehyde dehydrogenase: E5677_05740.
* (S)-Methylmalonate semialdehyde <=> Methylmalonate. (S)-Methylmalonate semialdehyde + NAD+ + H2O <=> Methylmalonate + NADH + H+ (R03869, EC 1.2.1.3). Catalysed by aldehyde dehydrogenase (NAD+): E5677_03320, E5677_03370, E5677_05700.
* (S)-Methylmalonate semialdehyde <=> L-3-Aminoisobutanoate. L-3-Aminoisobutanoate + 2-Oxoglutarate <=> (S)-Methylmalonate semialdehyde + L-Glutamate (R04188, EC 2.6.1.22). Catalysed by 4-aminobutyrate aminotransferase / (S)-3-amino-2-methylpropionate transaminase / 5-aminovalerate transaminase: gabT.
* (9Z,12Z,15Z)-Octadecatrienoic acid <=> Phosphatidylcholine. Phosphatidylcholine + H2O <=> 1-Acyl-sn-glycero-3-phosphocholine + (9Z,12Z,15Z)-Octadecatrienoic acid (R07859, EC 3.1.1.4). Catalysed by phospholipase A1/A2: E5677_11955.
* (9Z,12Z,15Z)-Octadecatrienoic acid <=> Phosphatidylcholine. Phosphatidylcholine + H2O <=> 2-Acyl-sn-glycero-3-phosphocholine + (9Z,12Z,15Z)-Octadecatrienoic acid (R07860, EC 3.1.1.32). Catalysed by phospholipase A1/A2: E5677_11955.
* D-Phenylalanine <=> Phenylpyruvate. D-Phenylalanine + H2O + Quinone <=> Phenylpyruvate + Ammonia + Hydroquinone (R01374, EC 1.4.5.1). Catalysed by D-amino-acid dehydrogenase: E5677_12485.
* Phenylpyruvate <=> 2-Hydroxyphenylacetate. Phenylpyruvate + Oxygen <=> 2-Hydroxyphenylacetate + CO2 (R01372, EC 1.13.11.27). Catalysed by 4-hydroxyphenylpyruvate dioxygenase: hppD.
* 2-Phenylacetamide <=> Phenylacetic acid. 2-Phenylacetamide + H2O <=> Phenylacetic acid + Ammonia (R02540, EC 3.5.1.4). Catalysed by amidase: E5677_10960.
* Maleylpyruvate <=> 3-Fumarylpyruvate (R03868, EC 5.2.1.4). Catalysed by maleylpyruvate isomerase: maiA (E5677_07425).
* L-Phenylalanine <=> N-Acetyl-L-phenylalanine. Acetyl-CoA + L-Phenylalanine <=> CoA + N-Acetyl-L-phenylalanine (R00693, EC 2.3.1.53). Catalysed by L-phenylalanine/L-methionine N-acetyltransferase: E5677_02740.
* L-Phenylalanine <=> 2-Phenylacetamide. L-Phenylalanine + Oxygen <=> 2-Phenylacetamide + CO2 (R00698, EC 1.11.1.21). Catalysed by catalase-peroxidase: katG (E5677_07820).
* L-Phenylalanine <=> L-Tyrosine. Tetrahydrobiopterin + L-Phenylalanine + Oxygen <=> Dihydrobiopterin + L-Tyrosine + H2O (R01795, EC 1.14.16.1). Catalysed by phenylalanine-4-hydroxylase: E5677_07385.
* 4-Coumaryl alcohol <=> p-Hydroxyphenyl lignin (R04007, EC 1.11.1.21). Catalysed by catalase-peroxidase: katG.
* Coniferyl alcohol <=> Guaiacyl lignin (R02596, EC 1.11.1.21). Catalysed by catalase-peroxidase: katG.
* Sinapyl alcohol <=> Syringyl lignin (R03919, EC 1.11.1.21). Catalysed by catalase-peroxidase: katG.
* Itaconate <=> Itaconyl-CoA. ATP + Itaconate + CoA <=> ADP + Orthophosphate + Itaconyl-CoA (R02404, EC 6.2.1.5). Catalysed by succinyl-CoA synthetase alpha subunit: sucD; succinyl-CoA synthetase beta subunit: sucC.
* GTP <=> GMP. GTP + H2O <=> GMP + Diphosphate (R00426, EC 3.6.1.9). Catalysed by nucleoside triphosphate diphosphatase: mazG.
* GTP <=> Guanosine 3'-diphosphate 5'-triphosphate. ATP + GTP <=> AMP + Guanosine 3'-diphosphate 5'-triphosphate (R00429, EC 2.7.6.5). Catalysed by GTP pyrophosphokinase: E5677_11260; GTP diphosphokinase / guanosine-3',5'-bis(diphosphate) 3'-diphosphatase: E5677_02275.
* Guanosine 3'-diphosphate 5'-triphosphate <=> Guanosine 3',5'-bis(diphosphate). Guanosine 3'-diphosphate 5'-triphosphate + H2O <=> Guanosine 3',5'-bis(diphosphate) + Orthophosphate (R03409, EC 3.6.1.11, 3.6.1.40). Catalysed by exopolyphosphatase / guanosine-5'-triphosphate,3'-diphosphate pyrophosphatase: ppx (E5677_12460).
* Guanosine 3',5'-bis(diphosphate) <=> GDP. Guanosine 3',5'-bis(diphosphate) + H2O <=> GDP + Diphosphate (R00336, EC 3.1.7.2). Catalysed by GTP diphosphokinase / guanosine-3',5'-bis(diphosphate) 3'-diphosphatase: E5677_02275.
* GTP <=> 3',5'-Cyclic GMP. GTP <=> 3',5'-Cyclic GMP + Diphosphate (R00434, EC 4.6.1.1). Catalysed by adenylate cyclase: E5677_09120.
* Guanine <=> GMP. GMP + Diphosphate <=> Guanine + 5-Phospho-alpha-D-ribose 1-diphosphate (R01229, EC 2.4.2.8). Catalysed by hypoxanthine phosphoribosyltransferase: E5677_06840.
* Xanthine <=> Xanthosine 5'-phosphate. Xanthosine 5'-phosphate + Diphosphate <=> Xanthine + 5-Phospho-alpha-D-ribose 1-diphosphate (R02142, EC 2.4.2.8). Catalysed by hypoxanthine phosphoribosyltransferase: E5677_06840.
* Xanthosine 5'-phosphate <=> Xanthosine. Xanthosine 5'-phosphate + H2O <=> Xanthosine + Orthophosphate (R02719, EC 3.1.3.5). Catalysed by 5'-nucleotidase: E5677_00895; 5'/3'-nucleotidase: surE.
* Xanthosine <=> Xanthine. Xanthosine + Orthophosphate <=> Xanthine + alpha-D-Ribose 1-phosphate (R02297, EC 2.4.2.1). Catalysed by purine/pyrimidine-nucleoside phosphorylase: E5677_04725, E5677_13095.
* dGTP <=> dGMP. dGTP + H2O <=> dGMP + Diphosphate (R01855, EC 3.6.1.-). Catalysed by XTP/dITP diphosphohydrolase: rdgB (E5677_01025).
* dGTP <=> Deoxyguanosine. dGTP + H2O <=> Deoxyguanosine + Triphosphate (R01856, EC 3.1.5.1). Catalysed by dGTPase: E5677_03540, E5677_08500.
* Deoxyguanosine <=> dGMP. dGMP + H2O <=> Deoxyguanosine + Orthophosphate (R01968, EC 3.1.3.5). Catalysed by 5'-nucleotidase: E5677_00895; 5'/3'-nucleotidase: surE.
* Dihydrofolate <=> Folate. Dihydrofolate + NAD+ <=> Folate + NADH + H+ (R02235, EC 1.5.1.3). Catalysed by dihydrofolate reductase: E5677_00590.
* Folate <=> Tetrahydrofolate. Tetrahydrofolate + 2 NAD+ <=> Folate + 2 NADH + 2 H+ (R00937, EC 1.5.1.3). Catalysed by dihydrofolate reductase: E5677_00590.
* Tetrahydrofolate <=> 10-Formyltetrahydrofolate. 10-Formyltetrahydrofolate + H2O <=> Formate + Tetrahydrofolate (R00944, EC 3.5.1.10). Catalysed by formyltetrahydrofolate deformylase: purU (E5677_02360).
* Folinic acid <=> 5,10-Methenyltetrahydrofolate. ATP + Folinic acid + H+ <=> ADP + Orthophosphate + 5,10-Methenyltetrahydrofolate (R02301, EC 6.3.3.2). Catalysed by 5-formyltetrahydrofolate cyclo-ligase: E5677_02850.
* Tetrahydrofolate <=> 10-Formyltetrahydrofolate. L-Methionyl-tRNA + 10-Formyltetrahydrofolate <=> Tetrahydrofolate + N-Formylmethionyl-tRNA (R03940, EC 2.1.2.9). Catalysed by methionyl-tRNA formyltransferase: E5677_13510.
* Tetrahydrofolate <=> 5,10-Methenyltetrahydrofolate. 5'-Phosphoribosylglycinamide + 5,10-Methenyltetrahydrofolate + H2O <=> 5'-Phosphoribosyl-N-formylglycinamide + Tetrahydrofolate (R04326, EC 2.1.2.2). Catalysed by phosphoribosylglycinamide formyltransferase 1: E5677_03025.
* Folate <=> Tetrahydrofolate. Tetrahydrofolate + 2 NADP+ <=> Folate + 2 NADPH + 2 H+ (R00940, EC 1.5.1.3). Catalysed by dihydrofolate reductase: E5677_00590.
* Dihydrofolate <=> Folate. Dihydrofolate + NADP+ <=> Folate + NADPH + H+ (R02236, EC 1.5.1.3). Catalysed by dihydrofolate reductase: E5677_00590.
* L-Methionine <=> Methanethiol. O-Acetyl-L-homoserine + Methanethiol <=> L-Methionine + Acetate (R00651, EC 2.5.1.49). Catalysed by O-acetylhomoserine (thiol)-lyase: E5677_01175.
* P1,P4-Bis(5'-adenosyl)tetraphosphate <=> ADP. P1,P4-Bis(5'-adenosyl)tetraphosphate + H2O <=> 2 ADP (R00125, EC 3.6.1.41). Catalysed by bis(5'-nucleosyl)-tetraphosphatase (symmetrical): E5677_06120.
* Adenosine <=> Adenine. Adenosine + Orthophosphate <=> Adenine + alpha-D-Ribose 1-phosphate (R01561, EC 2.4.2.1). Catalysed by purine-nucleoside/S-methyl-5'-thioadenosine phosphorylase / adenosine deaminase: E5677_07940; purine/pyrimidine-nucleoside phosphorylase: E5677_04725, E5677_13095.
* AMP <=> Adenine. AMP + Diphosphate <=> Adenine + 5-Phospho-alpha-D-ribose 1-diphosphate (R00190, EC 2.4.2.7). Catalysed by adenine phosphoribosyltransferase: E5677_07555.
* ATP <=> AMP. ATP + H2O <=> AMP + Diphosphate (R00087, EC 3.6.1.9). Catalysed by nucleoside triphosphate diphosphatase: mazG.
* ATP <=> 3',5'-Cyclic AMP. ATP <=> 3',5'-Cyclic AMP + Diphosphate (R00089, EC 4.6.1.1). Catalysed by adenylate cyclase: E5677_09120.
* 3',5'-Cyclic AMP <=> AMP. 3',5'-Cyclic AMP + H2O <=> AMP (R00191, EC 3.1.4.53). Catalysed by 3',5'-cyclic-AMP phosphodiesterase: E5677_00465.
* dADP <=> dAMP. ATP + dAMP <=> ADP + dADP (R01547, EC 2.7.4.3). Catalysed by adenylate kinase: E5677_03745.
* dAMP <=> Deoxyadenosine. dAMP + H2O <=> Deoxyadenosine + Orthophosphate (R02088, EC 3.1.3.5). Catalysed by 5'-nucleotidase: E5677_00895; 5'/3'-nucleotidase: surE.
* Cob(I)yrinate a,c diamide <=> Adenosyl cobyrinate a,c diamide. Cob(I)yrinate a,c diamide + ATP <=> Adenosyl cobyrinate a,c diamide + Triphosphate (R05220, EC 2.5.1.17). Catalysed by cob(I)alamin adenosyltransferase: E5677_05635.
* 1-(5'-Phosphoribosyl)-5-amino-4-imidazolecarboxamide <=> 5-Amino-4-imidazolecarboxyamide. 1-(5'-Phosphoribosyl)-5-amino-4-imidazolecarboxamide + Diphosphate <=> 5-Amino-4-imidazolecarboxyamide + 5-Phospho-alpha-D-ribose 1-diphosphate (R04378, EC 2.4.2.7). Catalysed by adenine phosphoribosyltransferase: E5677_07555.
* Hypoxanthine <=> Adenine. Adenine + H2O <=> Hypoxanthine + Ammonia (R01244, EC 3.5.4.2). Catalysed by adenine deaminase: E5677_10805.
* IMP <=> Hypoxanthine. IMP + Diphosphate <=> Hypoxanthine + 5-Phospho-alpha-D-ribose 1-diphosphate (R01132, EC 2.4.2.8). Catalysed by hypoxanthine phosphoribosyltransferase: E5677_06840.
* Dimethylallyl diphosphate <=> tRNA containing 6-isopentenyladenosine. Dimethylallyl diphosphate + tRNA adenine <=> Diphosphate + tRNA containing 6-isopentenyladenosine (R01122, EC 2.5.1.75). Catalysed by tRNA dimethylallyltransferase: miaA (E5677_05865).
* 3-Methyl-2-oxobutanoic acid <=> L-Valine. L-Valine + Pyruvate <=> 3-Methyl-2-oxobutanoic acid + L-Alanine (R01215, EC 2.6.1.66). Catalysed by valine--pyruvate aminotransferase: E5677_13665; alanine-synthesizing transaminase: E5677_03925.
* D-Fructose 1-phosphate <=> Glycerone phosphate. D-Fructose 1-phosphate <=> Glycerone phosphate + D-Glyceraldehyde (R02568, EC 4.1.2.13). Catalysed by fructose-bisphosphate aldolase, class I: E5677_12955; fructose-bisphosphate aldolase, class II: E5677_03875.
* CTP <=> CMP. CTP + H2O <=> CMP + Diphosphate (R00515, EC 3.6.1.9, 3.6.1.-). Catalysed by nucleoside triphosphate diphosphatase: mazG; nucleoside triphosphate pyrophosphatase: maf (E5677_10585).
* CMP <=> Cytidine. CMP + H2O <=> Cytidine + Orthophosphate (R00511, EC 3.1.3.5). Catalysed by 5'-nucleotidase: E5677_00895; 5'/3'-nucleotidase: surE.
* Cytidine <=> Cytosine. Cytidine + Orthophosphate <=> Cytosine + alpha-D-Ribose 1-phosphate (R02296, EC 2.4.2.2). Catalysed by purine/pyrimidine-nucleoside phosphorylase: E5677_04725, E5677_13095.
* CDP <=> CMP. ATP + CMP <=> ADP + CDP (R00512, EC 2.7.4.25). Catalysed by CMP/dCMP kinase: E5677_09180.
* dCTP <=> dUTP. dCTP + H2O <=> dUTP + Ammonia (R02325, EC 3.5.4.13). Catalysed by dCTP deaminase: E5677_08770.
* dUDP <=> dUMP. ATP + dUMP <=> ADP + dUDP (R02098, EC 2.7.4.9). Catalysed by dTMP kinase: tmk.
* L-Serine <=> D-Serine (R00589, EC 5.1.1.10). Catalysed by amino-acid racemase: E5677_13305.
* L-Serine <=> Dehydroalanine. L-Serine <=> Dehydroalanine + H2O (R00590, EC 4.3.1.17). Catalysed by L-serine dehydratase: E5677_07585.
* L-Serine <=> 5,10-Methylenetetrahydromethanopterin. L-Serine + 5,6,7,8-Tetrahydromethanopterin <=> 5,10-Methylenetetrahydromethanopterin + Glycine + H2O (R09099, EC 2.1.2.1). Catalysed by glycine hydroxymethyltransferase: E5677_11625.
* D-Glycerate <=> 2-Hydroxy-3-oxopropanoate. D-Glycerate + NAD+ <=> 2-Hydroxy-3-oxopropanoate + NADH + H+ (R01745, EC 1.1.1.60). Catalysed by 2-hydroxy-3-oxopropionate reductase: E5677_03415.
* D-Glycerate <=> 2-Hydroxy-3-oxopropanoate. D-Glycerate + NADP+ <=> 2-Hydroxy-3-oxopropanoate + NADPH + H+ (R01747, EC 1.1.1.60). Catalysed by 2-hydroxy-3-oxopropionate reductase: E5677_03415.
* N-Acetyl-D-glucosamine <=> N-Acetyl-alpha-D-glucosamine 1-phosphate. N-Acetyl-D-glucosamine + ATP <=> N-Acetyl-alpha-D-glucosamine 1-phosphate + ADP (R08968, EC 2.7.1.162, 2.7.1.-). Catalysed by N-acetylmuramate 1-kinase: E5677_09295.
* Chitobiose <=> N-Acetyl-D-glucosamine. Chitobiose + H2O <=> 2 N-Acetyl-D-glucosamine (R00022, EC 3.2.1.52). Catalysed by beta-N-acetylhexosaminidase: nagZ (E5677_11675).
* Uroporphyrinogen I <=> Coproporphyrinogen I. Uroporphyrinogen I <=> Coproporphyrinogen I + 4 CO2 (R04972, EC 4.1.1.37). Catalysed by uroporphyrinogen decarboxylase: E5677_09215.
* Heme <=> Heme O. Heme + H2O + trans,trans-Farnesyl diphosphate <=> Heme O + Diphosphate (R07411, EC 2.5.1.141). Catalysed by heme o synthase: cyoE (E5677_10180).
* Hydroxyproline <=> L-1-Pyrroline-3-hydroxy-5-carboxylate. Hydroxyproline + NAD+ <=> L-1-Pyrroline-3-hydroxy-5-carboxylate + NADH + H+ (R03291, EC 1.5.1.2). Catalysed by pyrroline-5-carboxylate reductase: E5677_12445.
* Hydroxyproline <=> L-1-Pyrroline-3-hydroxy-5-carboxylate. Hydroxyproline + NADP+ <=> L-1-Pyrroline-3-hydroxy-5-carboxylate + NADPH + H+ (R03293, EC 1.5.1.2). Catalysed by pyrroline-5-carboxylate reductase: E5677_12445.
* alpha-D-Ribose 1-phosphate <=> D-Ribose 5-phosphate (R01057, EC 5.4.2.2). Catalysed by phosphomannomutase / phosphoglucomutase: E5677_10030.
* UMP <=> UTP. UTP + H2O <=> UMP + Diphosphate (R00662, EC 3.6.1.9, 3.6.1.-). Catalysed by nucleoside triphosphate diphosphatase: mazG; nucleoside triphosphate pyrophosphatase: maf.
* UMP <=> Uridine. UMP + H2O <=> Uridine + Orthophosphate (R00963, EC 3.1.3.5). Catalysed by 5'-nucleotidase: E5677_00895; 5'/3'-nucleotidase: surE.
* UMP <=> Uracil. UMP + Diphosphate <=> Uracil + 5-Phospho-alpha-D-ribose 1-diphosphate (R00966, EC 2.4.2.9). Catalysed by uracil phosphoribosyltransferase: E5677_00845.
* Thiamin diphosphate <=> Thiamin monophosphate. Thiamin diphosphate + H2O <=> Thiamin monophosphate + Orthophosphate (R00615, EC 3.6.1.-). Catalysed by ribosome biogenesis GTPase / thiamine phosphate phosphatase: rsgA.
* Thiamin diphosphate <=> Thiamin triphosphate. Thiamin diphosphate + ADP <=> Thiamin triphosphate + AMP (R11319, EC 2.7.4.3). Catalysed by adenylate kinase: E5677_03745.
* Inositol 1-phosphate <=> myo-Inositol. Inositol 1-phosphate + H2O <=> myo-Inositol + Orthophosphate (R01185, EC 3.1.3.25). Catalysed by myo-inositol-1(or 4)-monophosphatase: E5677_12040.
* Menaquinone <=> Menaquinol. Menaquinone + H+ + NADH <=> Menaquinol + NAD+ (R02964, EC 1.6.5.2). Catalysed by NAD(P)H dehydrogenase (quinone): E5677_07930, wrbA (E5677_10300).
* 2-Polyprenyl-6-methoxy-1,4-benzoquinone <=> 2-Polyprenyl-3-methyl-6-methoxy-1,4-benzoquinone. 2-Polyprenyl-6-methoxy-1,4-benzoquinone + S-Adenosyl-L-methionine <=> 2-Polyprenyl-3-methyl-6-methoxy-1,4-benzoquinone + S-Adenosyl-L-homocysteine (R08774). Catalysed by demethylmenaquinone methyltransferase / 2-methoxy-6-polyprenyl-1,4-benzoquinol methylase: ubiE.
* 2-Polyprenyl-3-methyl-6-methoxy-1,4-benzoquinone <=> 2-Polyprenyl-3-methyl-5-hydroxy-6-methoxy-1,4-benzoquinone. 2-Polyprenyl-3-methyl-6-methoxy-1,4-benzoquinone + Reduced acceptor + Oxygen <=> 2-Polyprenyl-3-methyl-5-hydroxy-6-methoxy-1,4-benzoquinone + Acceptor + H2O (R08775, EC 1.14.13.-). Catalysed by 3-demethoxyubiquinol 3-hydroxylase: coq7.
* Links Ubiquinol and Ubiquinone. 2 Ubiquinol + Oxygen + 4 H+ <=> 2 Ubiquinone + 2 H2O + 4 H+ (R11325, EC 7.1.1.7). Catalysed by cytochrome bd ubiquinol oxidase subunit I: E5677_09280; cytochrome bd ubiquinol oxidase subunit II: cydB (E5677_09285).
* Links Ubiquinol and Ubiquinone. 2 Ubiquinol + Oxygen + 8 H+ <=> 2 Ubiquinone + 2 H2O + 8 H+ (R11335, EC 7.1.1.3). Catalysed by cytochrome o ubiquinol oxidase subunit II: cyoA (E5677_10200); cytochrome o ubiquinol oxidase subunit I: cyoB (E5677_10195).
* Carboxynorspermidine <=> Norspermidine. Carboxynorspermidine <=> Norspermidine + CO2 (R09082, EC 4.1.1.96). Catalysed by carboxynorspermidine decarboxylase: E5677_05820.
* meso-2,6-Diaminoheptanedioate <=> UDP-N-acetylmuramoyl-L-alanyl-gamma-D-glutamyl-meso-2,6-diaminopimelate. ATP + UDP-N-acetylmuramoyl-L-alanyl-D-glutamate + meso-2,6-Diaminoheptanedioate <=> ADP + Orthophosphate + UDP-N-acetylmuramoyl-L-alanyl-gamma-D-glutamyl-meso-2,6-diaminopimelate (R02788, EC 6.3.2.13). Catalysed by UDP-N-acetylmuramoyl-L-alanyl-D-glutamate--2,6-diaminopimelate ligase: E5677_00300.
* UDP-N-acetylmuramoyl-L-alanyl-gamma-D-glutamyl-meso-2,6-diaminopimelate <=> UDP-N-acetylmuramoyl-L-alanyl-D-glutamyl-6-carboxy-L-lysyl-D-alanyl-D-alanine. ATP + UDP-N-acetylmuramoyl-L-alanyl-gamma-D-glutamyl-meso-2,6-diaminopimelate + D-Alanyl-D-alanine <=> ADP + Orthophosphate + UDP-N-acetylmuramoyl-L-alanyl-D-glutamyl-6-carboxy-L-lysyl-D-alanyl-D-alanine (R04617, EC 6.3.2.10). Catalysed by UDP-N-acetylmuramoyl-tripeptide--D-alanyl-D-alanine ligase: murF (E5677_00305).
* UDP-N-acetylmuramoyl-L-alanyl-D-glutamyl-6-carboxy-L-lysyl-D-alanyl-D-alanine <=> Undecaprenyl-diphospho-N-acetylmuramoyl-L-alanyl-D-glutamyl-meso-2,6-diaminopimeloyl-D-alanyl-D-alanine. UDP-N-acetylmuramoyl-L-alanyl-D-glutamyl-6-carboxy-L-lysyl-D-alanyl-D-alanine + di-trans,poly-cis-Undecaprenyl phosphate <=> UMP + Undecaprenyl-diphospho-N-acetylmuramoyl-L-alanyl-D-glutamyl-meso-2,6-diaminopimeloyl-D-alanyl-D-alanine (R05630, EC 2.7.8.13). Catalysed by phospho-N-acetylmuramoyl-pentapeptide-transferase: E5677_00310.
* Undecaprenyl-diphospho-N-acetylmuramoyl-L-alanyl-D-glutamyl-meso-2,6-diaminopimeloyl-D-alanyl-D-alanine <=> Undecaprenyl-diphospho-N-acetylmuramoyl-(N-acetylglucosamine)-L-alanyl-D-glutamyl-meso-2,6-diaminopimeloyl-D-alanyl-D-alanine. Undecaprenyl-diphospho-N-acetylmuramoyl-L-alanyl-D-glutamyl-meso-2,6-diaminopimeloyl-D-alanyl-D-alanine + UDP-N-acetyl-alpha-D-glucosamine <=> Undecaprenyl-diphospho-N-acetylmuramoyl-(N-acetylglucosamine)-L-alanyl-D-glutamyl-meso-2,6-diaminopimeloyl-D-alanyl-D-alanine + UDP (R05032, EC 2.4.1.227). Catalysed by UDP-N-acetylglucosamine--N-acetylmuramyl-(pentapeptide) pyrophosphoryl-undecaprenol N-acetylglucosamine transferase: murG (E5677_02140).
* UDP-glucose <=> D-Glucose 1-phosphate. UDP-glucose + H2O <=> UMP + D-Glucose 1-phosphate (R00287, EC 3.6.1.9). Catalysed by nucleoside triphosphate diphosphatase: mazG.
* UDP-glucose <=> alpha,alpha'-Trehalose 6-phosphate. UDP-glucose + alpha-D-Glucose 6-phosphate <=> UDP + alpha,alpha'-Trehalose 6-phosphate (R02737, EC 2.4.1.15). Catalysed by trehalose 6-phosphate synthase: E5677_05000.
* alpha,alpha'-Trehalose 6-phosphate <=> alpha,alpha-Trehalose. alpha,alpha'-Trehalose 6-phosphate + H2O <=> alpha,alpha-Trehalose + Orthophosphate (R02778, EC 3.1.3.12). Catalysed by trehalose 6-phosphate phosphatase: otsB (E5677_05005).
* D-Glucuronolactone <=> D-Glucarate. D-Glucuronolactone + NAD+ + 2 H2O <=> D-Glucarate + NADH + H+ (R02957, EC 1.2.1.3). Catalysed by aldehyde dehydrogenase (NAD+): E5677_03320, E5677_03370, E5677_05700.
* L-Arabinono-1,4-lactone <=> L-Arabinonate. L-Arabinono-1,4-lactone + H2O <=> L-Arabinonate (R02526, EC 3.1.1.15). Catalysed by L-arabinonolactonase: E5677_06080.
* L-Arabinonate <=> 2-Dehydro-3-deoxy-L-arabinonate. L-Arabinonate <=> 2-Dehydro-3-deoxy-L-arabinonate + H2O (R02522, EC 4.2.1.25). Catalysed by L-arabonate dehydrase: E5677_03470.
* Toluate <=> cis-1,2-Dihydroxy-4-methylcyclohexa-3,5-diene-1-carboxylate. Toluate + Oxygen + NADPH + H+ <=> cis-1,2-Dihydroxy-4-methylcyclohexa-3,5-diene-1-carboxylate + NADP+ (R05291, EC 1.14.12.-). Catalysed by benzoate/toluate 1,2-dioxygenase subunit alpha: benA; benzoate/toluate 1,2-dioxygenase subunit beta: benB.
* cis-1,2-Dihydroxy-4-methylcyclohexa-3,5-diene-1-carboxylate <=> 4-Methylcatechol. cis-1,2-Dihydroxy-4-methylcyclohexa-3,5-diene-1-carboxylate + NADP+ <=> 4-Methylcatechol + CO2 + NADPH + H+ (R05293, EC 1.3.1.67). Catalysed by dihydroxycyclohexadiene carboxylate dehydrogenase: E5677_05445.
* Indole-3-acetaldehyde <=> Indole-3-acetate. Indole-3-acetaldehyde + NAD+ + H2O <=> Indole-3-acetate + NADH + H+ (R02678, EC 1.2.1.3). Catalysed by aldehyde dehydrogenase (NAD+): E5677_03320, E5677_03370, E5677_05700.
* (Indol-3-yl)acetamide <=> Indole-3-acetate. (Indol-3-yl)acetamide + H2O <=> Indole-3-acetate + Ammonia (R03096, EC 3.5.1.4). Catalysed by amidase: E5677_10960.
* 3-Oxoadipyl-CoA <=> 3-Oxoadipate. Succinyl-CoA + 3-Oxoadipate <=> Succinate + 3-Oxoadipyl-CoA (R02990, EC 2.8.3.6). Catalysed by 3-oxoadipate CoA-transferase, alpha subunit: E5677_05435; 3-oxoadipate CoA-transferase, beta subunit: E5677_05430.
* 3-Hydroxyanthranilate <=> Cinnavalininate. 2 3-Hydroxyanthranilate + 4 Oxygen <=> Cinnavalininate + 2 Superoxide + 2 Hydrogen peroxide + 2 H+ (R02670, EC 1.11.1.21, 1.11.1.6). Catalysed by catalase: E5677_10090; catalase-peroxidase: katG.
* Nicotinate D-ribonucleotide <=> Nicotinate. Nicotinate D-ribonucleotide + Diphosphate + ADP + Orthophosphate <=> Nicotinate + 5-Phospho-alpha-D-ribose 1-diphosphate + ATP + H2O + H+ (R01724, EC 6.3.4.21). Catalysed by nicotinate phosphoribosyltransferase: pncB (E5677_08135).
* Nicotinate D-ribonucleotide <=> Deamino-NAD+. Deamino-NAD+ + H2O <=> AMP + Nicotinate D-ribonucleotide (R03004, EC 3.6.1.22, 3.6.1.9). Catalysed by NAD+ diphosphatase: nudC (E5677_04810); nucleoside triphosphate diphosphatase: mazG.
* Nicotinate D-ribonucleotide <=> Nicotinate D-ribonucleoside. Nicotinate D-ribonucleotide + H2O <=> Nicotinate D-ribonucleoside + Orthophosphate (R03346, EC 3.1.3.5). Catalysed by 5'-nucleotidase: E5677_00895; 5'/3'-nucleotidase: surE.
* NAD+ <=> NADP+. ATP + NAD+ <=> ADP + NADP+ (R00104, EC 2.7.1.23). Catalysed by NAD+ kinase: E5677_09025.
* NAD+ <=> NADP+. NADPH + NAD+ <=> NADP+ + NADH (R00112, EC 1.6.1.1). Catalysed by NAD(P) transhydrogenase: E5677_08405.
* NAD+ <=> Nicotinamide. NAD+ + Histone N6-acetyl-L-lysine + H2O <=> Nicotinamide + Histone-L-lysine + O-Acetyl-ADP-ribose + H+ (R10633, EC 2.3.1.286). Catalysed by NAD-dependent protein deacetylase/lipoamidase: E5677_10800.
* NAD+ <=> Nicotinamide. NAD+ + Protein N6-acetyl-L-lysine + H2O <=> Nicotinamide + Protein lysine + O-Acetyl-ADP-ribose + H+ (R10634, EC 2.3.1.286). Catalysed by NAD-dependent protein deacetylase/lipoamidase: E5677_10800.
* NAD+ <=> NADP+. NADPH + NAD+ + H+ <=> NADP+ + NADH + H+ (R13176, EC 7.1.1.1). Catalysed by proton-translocating NAD(P)+ transhydrogenase subunit alpha: E5677_10250, E5677_10255; proton-translocating NAD(P)+ transhydrogenase subunit beta: E5677_10245.
* dGDP <=> dGMP. ATP + dGMP <=> ADP + dGDP (R02090, EC 2.7.4.8). Catalysed by guanylate kinase: E5677_02285.
* dCDP <=> dCMP. ATP + dCMP <=> ADP + dCDP (R01665, EC 2.7.4.25). Catalysed by CMP/dCMP kinase: E5677_09180.
* L-Alanine <=> D-Alanine (R00401, EC 5.1.1.1). Catalysed by alanine racemase: alr (E5677_06045).
* (1R,6S)-1,6-Dihydroxycyclohexa-2,4-diene-1-carboxylate <=> Benzoate. Benzoate + NADPH + H+ + Oxygen <=> (1R,6S)-1,6-Dihydroxycyclohexa-2,4-diene-1-carboxylate + NADP+ (R05622, EC 1.14.12.10). Catalysed by benzoate/toluate 1,2-dioxygenase subunit alpha: benA; benzoate/toluate 1,2-dioxygenase subunit beta: benB.
* 4-Guanidinobutanamide <=> 4-Guanidinobutanoate. 4-Guanidinobutanamide + H2O <=> 4-Guanidinobutanoate + Ammonia (R03180, EC 3.5.1.4). Catalysed by amidase: E5677_10960.
* 4-Guanidinobutanoate <=> 4-Aminobutanoate. 4-Guanidinobutanoate + H2O <=> 4-Aminobutanoate + Urea (R01990, EC 3.5.3.7). Catalysed by guanidinobutyrase: speB (E5677_05280).
* L-Arginine <=> D-Arginine (R00567, EC 5.1.1.10). Catalysed by amino-acid racemase: E5677_13305.
* Indole <=> L-Tryptophan. L-Serine + Indole <=> L-Tryptophan + H2O (R00674, EC 4.2.1.20). Catalysed by tryptophan synthase alpha chain: E5677_10655; tryptophan synthase beta chain: trpB.
* Pyridoxal phosphate <=> Pyridoxamine phosphate. Pyridoxamine phosphate + H2O + Oxygen <=> Pyridoxal phosphate + Ammonia + Hydrogen peroxide (R00277, EC 1.4.3.5). Catalysed by pyridoxamine 5'-phosphate oxidase: pdxH.
* D-Glucono-1,5-lactone <=> D-Glucose. D-Glucose + Ubiquinone <=> D-Glucono-1,5-lactone + Ubiquinol (R06620, EC 1.1.5.2). Catalysed by quinoprotein glucose dehydrogenase: E5677_07830.
* Thymine <=> Thymidine. Thymidine + Orthophosphate <=> Thymine + 2-Deoxy-D-ribose 1-phosphate (R01570, EC 2.4.2.2). Catalysed by purine/pyrimidine-nucleoside phosphorylase: E5677_04725, E5677_13095.
* dTTP <=> dTMP. dTTP + H2O <=> dTMP + Diphosphate (R11323, EC 3.6.1.9, 3.6.1.-). Catalysed by nucleoside triphosphate diphosphatase: mazG; nucleoside triphosphate pyrophosphatase: maf.
* Thymidine <=> dTMP. dTMP + H2O <=> Thymidine + Orthophosphate (R01569, EC 3.1.3.5). Catalysed by 5'-nucleotidase: E5677_00895; 5'/3'-nucleotidase: surE.
* 7,8-Diaminononanoate <=> 8-Amino-7-(carboxyamino)nonanoate. 7,8-Diaminononanoate + CO2 <=> 8-Amino-7-(carboxyamino)nonanoate (R12933, EC 6.3.3.3). Catalysed by dethiobiotin synthetase: bioD.
* 3-Hydroxypimeloyl-CoA <=> 3-Oxopimeloyl-CoA. 3-Hydroxypimeloyl-CoA + NAD+ <=> 3-Oxopimeloyl-CoA + NADH + H+ (R05305, EC 1.1.1.35). Catalysed by 3-hydroxyacyl-CoA dehydrogenase / enoyl-CoA hydratase / 3-hydroxybutyryl-CoA epimerase: E5677_04905; 3-hydroxyacyl-CoA dehydrogenase / enoyl-CoA hydratase / 3-hydroxybutyryl-CoA epimerase / enoyl-CoA isomerase: fadB.
* 3-Oxopimeloyl-CoA <=> Glutaryl-CoA. 3-Oxopimeloyl-CoA + CoA <=> Glutaryl-CoA + Acetyl-CoA (R05586, EC 2.3.1.16). Catalysed by acetyl-CoA acyltransferase: fadA.
* Biotin <=> Biotinyl-5'-AMP. ATP + Biotin <=> Diphosphate + Biotinyl-5'-AMP (R01074, EC 6.3.4.15). Catalysed by BirA family transcriptional regulator, biotin operon repressor / biotin---[acetyl-CoA-carboxylase] ligase: E5677_11465.
* Biotinyl-5'-AMP <=> Holo-[carboxylase]. Biotinyl-5'-AMP + Apo-[carboxylase] <=> AMP + Holo-[carboxylase] (R05145, EC 6.3.4.15). Catalysed by BirA family transcriptional regulator, biotin operon repressor / biotin---[acetyl-CoA-carboxylase] ligase: E5677_11465.
* HCO3- <=> CO2. HCO3- + H+ <=> CO2 + H2O (R10092, EC 4.2.1.1). Catalysed by carbonic anhydrase: E5677_12075.
* S-Adenosyl-L-homocysteine <=> S-Inosyl-L-homocysteine. S-Adenosyl-L-homocysteine + H2O <=> S-Inosyl-L-homocysteine + Ammonia (R00193, EC 3.5.4.28). Catalysed by 5-methylthioadenosine/S-adenosylhomocysteine deaminase: E5677_06090.
* 7,8-Dihydrobiopterin <=> Biopterin. 7,8-Dihydrobiopterin + NADP+ <=> Biopterin + NADPH + H+ (R12644, EC 1.5.1.33). Catalysed by pteridine reductase: E5677_05600.
* Tetrahydrobiopterin <=> Biopterin. Tetrahydrobiopterin + 2 NADP+ <=> Biopterin + 2 NADPH + 2 H+ (R01812, EC 1.5.1.33). Catalysed by pteridine reductase: E5677_05600.
* Tetrahydrobiopterin <=> 4a-Hydroxytetrahydrobiopterin. L-Phenylalanine + Tetrahydrobiopterin + Oxygen <=> L-Tyrosine + 4a-Hydroxytetrahydrobiopterin (R07211, EC 1.14.16.1). Catalysed by phenylalanine-4-hydroxylase: E5677_07385.
* 4a-Hydroxytetrahydrobiopterin <=> Dihydrobiopterin. 4a-Hydroxytetrahydrobiopterin <=> Dihydrobiopterin + H2O (R04734, EC 4.2.1.96). Catalysed by 4a-hydroxytetrahydrobiopterin dehydratase: E5677_07380, E5677_12640.
* Tetrahydrobiopterin <=> 7,8-Dihydrobiopterin. Tetrahydrobiopterin + NADP+ <=> 7,8-Dihydrobiopterin + NADPH + H+ (R11765, EC 1.5.1.3, 1.5.1.33). Catalysed by dihydrofolate reductase: E5677_00590; pteridine reductase: E5677_05600.
* L-Ornithine <=> L-Proline. L-Ornithine <=> L-Proline + Ammonia (R00671, EC 4.3.1.12). Catalysed by ornithine cyclodeaminase: E5677_03335.
* O-Acetyl-L-serine <=> S-Sulfo-L-cysteine. O-Acetyl-L-serine + Thiosulfate <=> S-Sulfo-L-cysteine + Acetate (R03132, EC 2.5.1.144). Catalysed by S-sulfo-L-cysteine synthase (O-acetyl-L-serine-dependent): cysM (E5677_11245).
* L-2,4-Diaminobutanoate <=> 1,3-Diaminopropane. L-2,4-Diaminobutanoate <=> 1,3-Diaminopropane + CO2 (R07650, EC 4.1.1.86). Catalysed by L-2,4-diaminobutyrate decarboxylase: E5677_07305.
* S-(Hydroxymethyl)glutathione <=> S-Formylglutathione. S-(Hydroxymethyl)glutathione + NAD+ <=> S-Formylglutathione + NADH + H+ (R06983, EC 1.1.1.284). Catalysed by S-(hydroxymethyl)glutathione dehydrogenase / alcohol dehydrogenase: E5677_02610.
* S-Formylglutathione <=> Formate. S-Formylglutathione + H2O <=> Formate + Glutathione (R00527, EC 3.1.2.12). Catalysed by S-formylglutathione hydrolase: fghA (E5677_02315).
